One subsystem of Lactobacillus rossiae DSM 15814 (Tjmoutinho/Lactobacillus), a genome-scale metabolic model of Furfurilactobacillus rossiae DSM 15814: 11 reactions and 15 genes.
The model file names no subsystems; reactions are grouped by the subsystem or pathway that their identifiers have in BiGG, VMH, KEGG or MetaCyc, so a group may be only a fragment of its pathway.

1. ATP:L-aspartate 4-phosphotransferase, EC 2.7.2.4
   ATP + L-Aspartate ⇌ ADP + 4-Phospho-L-aspartate  (cytosol)
   Genes: 1114972_._6_._peg_._2725

2. L-Aspartate-4-semialdehyde:NADP+ oxidoreductase (phosphorylating), EC 1.2.1.11
   NADPH + H+ + 4-Phospho-L-aspartate → NADP + Phosphate + L-Aspartate4-semialdehyde  (cytosol)
   Genes: 1114972_._6_._peg_._2733 or 1114972_._6_._peg_._2733

3. ATP:(R)-glycerate 3-phosphotransferase, EC 2.7.1.31
   ATP + Glycerate ⇌ ADP + H+ + 3-Phosphoglycerate  (cytosol)
   Genes: 1114972_._6_._peg_._2636

4. 3-Phospho-D-glycerate:NAD+ 2-oxidoreductase, EC 1.1.1.95
   NAD + 3-Phosphoglycerate ⇌ NADH + H+ + 3-Phosphonooxypyruvate  (cytosol)
   Genes: 1114972_._6_._peg_._2086 or 1114972_._6_._peg_._2397

5. 5,10-Methylenetetrahydrofolate:glycine hydroxymethyltransferase, EC 2.1.2.1
   H2O + Glycine + 5-10-Methylenetetrahydrofolate ⇌ L-Serine + Tetrahydrofolate  (cytosol)
   Genes: 1114972_._6_._peg_._1486

6. L-serine hydro-lyase [adding 1-C-(indol-3-yl)glycerol 3-phosphate; L-tryptophan and glyceraldehyde-3-phosphate-forming], EC 4.2.1.20
   L-Serine + Indoleglycerol phosphate → H2O + L-Tryptophan + Glyceraldehyde3-phosphate  (cytosol)
   Genes: 1114972_._6_._peg_._2241

7. D-Glycerate:NADP+ 2-oxidoreductase, EC 1.1.1.79, 1.1.1.81
   NADP + Glycerate ⇌ NADPH + H+ + Hydroxypyruvate  (cytosol)
   Genes: (1114972_._6_._peg_._2171 or 1114972_._6_._peg_._491) or (1114972_._6_._peg_._2171 or 1114972_._6_._peg_._491)

8. D-Glycerate:NAD+ 2-oxidoreductase, EC 1.1.1.26, 1.1.1.29, 1.1.1.81
   NAD + Glycerate ⇌ NADH + H+ + Hydroxypyruvate  (cytosol)
   Genes: (1114972_._6_._peg_._2171 or 1114972_._6_._peg_._491) or (1114972_._6_._peg_._2171 or 1114972_._6_._peg_._491) or (1114972_._6_._peg_._2171 or 1114972_._6_._peg_._491)

9. L-Arginine:glycine amidinotransferase, EC 2.1.4.1
   Glycine + L-Arginine ⇌ Ornithine + Glycocyamine  (cytosol)
   Genes: 1114972_._6_._peg_._2293

10. rxn12191, EC 1.1.1.-, 1.1.1.1
   NADP + Choline ⇌ NADPH + H+ + Betaine aldehyde  (cytosol)
   Genes: 1114972_._6_._peg_._1061 or 1114972_._6_._peg_._2473 or 1114972_._6_._peg_._2762 or 1114972_._6_._peg_._846 or 1114972_._6_._peg_._862

11. choline dehydrogenase, EC 1.1.1.1
   NAD + Choline ⇌ NADH + H+ + Betaine aldehyde  (cytosol)
   Genes: 1114972_._6_._peg_._1061 or 1114972_._6_._peg_._2473 or 1114972_._6_._peg_._2762 or 1114972_._6_._peg_._846 or 1114972_._6_._peg_._862

Genes: 1114972_._6_._peg_._2725, 1114972_._6_._peg_._2636, 1114972_._6_._peg_._1486, 1114972_._6_._peg_._2733, 1114972_._6_._peg_._2171, 1114972_._6_._peg_._491, 1114972_._6_._peg_._2293, 1114972_._6_._peg_._1061, 1114972_._6_._peg_._2473, 1114972_._6_._peg_._2762, 1114972_._6_._peg_._846, 1114972_._6_._peg_._862, 1114972_._6_._peg_._2086, 1114972_._6_._peg_._2397, 1114972_._6_._peg_._2241

Subsystem: Glycine, serine and threonine metabolism